AGORA2 Salmonella enterica subsp enterica serovar Javiana str CFSAN001992: Methane metabolism
Organism: Salmonella enterica subsp enterica serovar Javiana str CFSAN001992
5 reactions and 5 genes.

1. 6-phospho-3-hexuloisomerase (6P3HXI), EC 5.3.1.27
   D-arabino-6-Phospho-hex-3-ulose ⇌ D-Fructose 6-phosphate  (cytosol)
   Genes: SEEJ0720_RS43405 or WP_023226493.1

2. alpha,beta-Dihydroxyethyl-TPP:formaldehyde glycolaldehydetransferase (FALDGAT)
   alpha,beta-Dihydroxyethyl-ThDP + formaldehyde ⇌ glycerone + H+ + Thiamine diphosphate  (cytosol)
   Genes: WP_000006768.1

3. D-Xylulose-5-phosphate:formaldehyde glycolaldehydetransferase (X5PGAT)
   formaldehyde + D-xylulose 5-phosphate(2-) ⇌ glycerone + Glyceraldehyde 3-phosphate  (cytosol)
   Genes: WP_000006768.1

4. formaldehyde dehydrogenase (FALDH2), EC 1.1.1, 1.1.1.284
   hydroxymethylglutathione + NAD+ ⇌ S-formylglutathionate(1-) + H+ + NADH  (cytosol)
   Genes: SEEJ0720_RS45950

5. S-(hydroxymethyl)glutathione:NADP+ oxidoreductase (SHMGTyOX), EC 1.1.1.284
   S-(hydroxymethyl)glutathione(1-) + NADP+ ⇌ S-formylglutathionate(1-) + H+ + NADPH  (cytosol)
   Genes: WP_000646118.1 or SEEJ0720_RS45950